AGORA 1.03 Staphylococcus simulans ACS-120-V-Sch1: Cell wall biosynthesis
Organism: Staphylococcus simulans ACS-120-V-Sch1
76 reactions and 33 genes.

1. R07384
   CMP + 2 H+ + Plasmenylethanolamine <=> 1-Alkenyl-2-acylglycerol + CDP-ethanolamine(1-)  (cytosol)
   Genes: g.28050.CDS.1894

2. CDP-glycerol polyglycerophosphate glycerophosphotransferase
   N-Acetyl-beta-D-mannosaminyl-1,4-N-acetyl-D- glucosaminyldiphosphoundecaprenol + 45 CDPglycerol <=> 45 CMP + 45 H+ + Prenol-45n teichoic acid  (cytosol)
   Genes: unknown gene and g.28050.CDS.1614

3. D-alanine-polyphosphoribitol ligase
   45 D-alanine + 45 ATP + Prenol-45n teichoic acid => 45 AMP + 45 H2O + 45 Diphosphate + Prenol-45n teichoic acid-alanine substituted  (cytosol)
   Genes: g.28050.CDS.1969 and g.28050.CDS.2389 and g.28050.CDS.2110 and g.28050.CDS.2119

4. Teichoic acid D-alanine substituted export
   Peptidoglycan polymer (n-1 subunits) + Prenol-45n teichoic acid-alanine substituted <=> glycerol teichoic acid (n=45), linked, D-ala substituted + Undecaprenyl phosphate  (cytosol)
   Genes: g.28050.CDS.964 and (g.28050.CDS.2388 or g.28050.CDS.1080)

5. UDP-N-acetylglucosamine:undecaprenylphosphate N-acetylglucosamine -1-phosphate transferase
   UDP-N-acetyl-alpha-D-glucosamine(2-) + Undecaprenyl phosphate => UMP + Undecaprenyl diphospho N-acetyl-glucosamine  (cytosol)
   Genes: g.28050.CDS.2262

6. Minor teichoic acid synthesis (n=30)
   H2O + 30 UDP-N-acetyl-D-galactosamine(2-) + 30 UDPglucose <=> minor teichoic acid (acetylgalactosamine glucose phosphate, n=30) + 30 UDP + 30 UMP  (cytosol)
   Genes: g.28050.CDS.56

7. phospho-N-acetylmuramoyl-pentapeptide-transferase (gamma-glutamate), EC 2.7.8.13
   UDP-N-acetylmuramoyl-L-alanyl-gamma-D-glutamyl-L-lysyl-D-alanyl-D-alanine + Undecaprenyl phosphate => Undecaprenyl-diphospho-N-acetylmuramoyl-L-alanyl-gamma-D-glutamyl-L-lysyl-D-alanyl-D-alanine + UMP  (cytosol)
   Genes: g.28050.CDS.1894

8. UDP-N-acetylglucosamine-N-acetylmuramyl-(pentapeptide)pyrophosphoryl-undecaprenol N-acetylglucosamine transferase, EC 2.4.1.227
   Undecaprenyl-diphospho-N-acetylmuramoyl-L-alanyl-gamma-D-glutamyl-L-lysyl-D-alanyl-D-alanine + UDP-N-acetyl-alpha-D-glucosamine(2-) => H+ + Undecaprenyl-diphospho-N-acetylmuramoyl-(N-acetylglucosamine)-L-alanyl-gamma-D-glutamyl-L-lysyl-D-alanyl-D-alanine + UDP  (cytosol)
   Genes: g.28050.CDS.1139

9. glutamine synthetase (uaaGgla), EC 6.3.1.2, 6.3.5.-
   ATP + Ammonium + Undecaprenyl-diphospho-N-acetylmuramoyl-(N-acetylglucosamine)-L-alanyl-gamma-D-glutamyl-L-lysyl-D-alanyl-D-alanine => ADP + H+ + phosphate + Undecaprenyl-diphospho-N-acetylmuramoyl-(N-acetylglucosamine)-L-alanyl-D-isoglutaminyl-L-lysyl-D-alanyl-D-alanine  (cytosol)
   Genes: g.28050.CDS.1524

10. phospho-N-acetylmuramoyl-pentapeptide-transferase (meso-2,6-diaminopimelate), EC 2.7.8.13
   Undecaprenyl phosphate + UDP-N-acetylmuramoyl-L-alanyl-D-glutamyl-meso-2,6-diaminopimeloyl-D-alanyl-D-alanine => Undecaprenyl-diphospho-N-acetylmuramoyl-L-alanyl-D-glutamyl-meso-2,6-diaminopimeloyl-D-alanyl-D-alanine + UMP  (cytosol)
   Genes: g.28050.CDS.1894

11. UDP-N-acetylglucosamine-N-acetylmuramyl-(pentapeptide)pyrophosphoryl-undecaprenol N-acetylglucosamine transferase, EC 2.4.1.227
   UDP-N-acetyl-alpha-D-glucosamine(2-) + Undecaprenyl-diphospho-N-acetylmuramoyl-L-alanyl-D-glutamyl-meso-2,6-diaminopimeloyl-D-alanyl-D-alanine => H+ + Undecaprenyl-diphospho-N-acetylmuramoyl-(N-acetylglucosamine)-L-ala-D-glu-meso-2,6-diaminopimeloyl-D-ala-D-ala + UDP  (cytosol)
   Genes: g.28050.CDS.1139

12. glutamine synthetase (uaagmda), EC 6.3.1.2
   ATP + Ammonium + Undecaprenyl-diphospho-N-acetylmuramoyl-(N-acetylglucosamine)-L-ala-D-glu-meso-2,6-diaminopimeloyl-D-ala-D-ala => ADP + H+ + phosphate + Undecaprenyl-diphospho-N-acetylmuramoyl-(N-acetylglucosamine)-L-alanyl-D-glutaminyl-meso-2,6-diaminopimeloyl-D-alanyl-D-alanine  (cytosol)
   Genes: g.28050.CDS.1524

13. Peptidoglycan subunit synthesis
   Peptidoglycan polymer (n-1 subunits) + H+ + Undecaprenyl-diphospho-N-acetylmuramoyl-(N-acetylglucosamine)-L-ala-D-glu-meso-2,6-diaminopimeloyl-D-ala-D-ala => Peptidoglycan polymer (n subunits) + CO2 + Undecaprenyl diphosphate  (cytosol)
   Genes: g.28050.CDS.1598 or g.28050.CDS.1745

14. undecaprenyl-diphosphatase
   H2O + Undecaprenyl diphosphate => H+ + phosphate + Undecaprenyl phosphate  (cytosol)
   Genes: g.28050.CDS.2326

15. Teichoic acid glucose substituted export
   Peptidoglycan polymer (n-1 subunits) + Prenol-45n teichoic acid-glucose substituted <=> glycerol teichoic acid (n=45), linked, glucose substituted + Undecaprenyl phosphate  (cytosol)
   Genes: (g.28050.CDS.1080 or g.28050.CDS.2388) and g.28050.CDS.964

16. Teichoic acid unsubstituted export
   Peptidoglycan polymer (n-1 subunits) + Prenol-45n teichoic acid <=> glycerol teichoic acid (n=45), linked, unsubstituted + Undecaprenyl phosphate  (cytosol)
   Genes: g.28050.CDS.964 and (g.28050.CDS.2388 or g.28050.CDS.1080)

17. Polyglycerol-phosphate alpha-glucosyltransferase
   Prenol-45n teichoic acid + 45 UDPglucose <=> 45 H+ + Prenol-45n teichoic acid-glucose substituted + 45 UDP  (cytosol)
   Genes: g.28050.CDS.623 or g.28050.CDS.825

18. Ethanolamine ammonia-lyase, EC 4.3.1.7
   Ethanolamine => acetaldehyde + Ammonium  (cytosol)
   Genes: g.28050.CDS.2176

19. Ethanolamine phosphorylase
   Ethanolamine + phosphate => (2-Aminoethyl)phosphonate + Hydrogen peroxide  (cytosol)
   Genes: g.28050.CDS.643

20. glucosamine-1-phosphate N-acetyltransferase, EC 2.3.1.157, 2.3.1.4
   Acetyl-CoA + D-Glucosamine 1-phosphate => N-Acetyl-D-glucosamine 1-phosphate + CoA + H+  (cytosol)
   Genes: 883166.5.peg.2386

21. glutamine synthetase (uaaAgld), EC 6.3.1.2
   ATP + Ammonium + Undecaprenyl-diphospho-N-acetylmuramoyl-(N-acetylglucosamine)-L-alanyl-D-glutamyl-L-lysyl-D-alanyl-D-alanine => ADP + H+ + phosphate + Undecaprenyl-diphospho-N-acetylmuramoyl-(N-acetylglucosamine)-L-alanyl-D-glutaminyl-L-lysyl-D-alanyl-D-alanine  (cytosol)
   Genes: g.28050.CDS.1524

22. Hexadecanoyl(palmitoyl)-glycerol-3-phosphate O-acyltransferase
   Glycerol 3-phosphate + fa6coa,Iso-C16:0 CoA Isohexadecanoyl-CoA <=> 1-hexadecanoyl-sn-glycerol 3-phosphate + CoA  (cytosol)
   Genes: g.28050.CDS.946 and g.28050.CDS.1307

23. isoheptadecanoyl-UDP-glucosyltransferase (monoglucosyl)
   1,2-Diisoheptadecanoyl-sn-glycerol + UDPglucose <=> H+ + Monoglucosyl-1,2 diisoheptadecanoylglycerol + UDP  (cytosol)
   Genes: g.28050.CDS.195

24. isoheptadecanoyl-UDP-glucosyltransferase (diglucosyl)
   Monoglucosyl-1,2 diisoheptadecanoylglycerol + UDPglucose <=> Diglucosyl-1,2 diisoheptadecanoylglycerol + H+ + UDP  (cytosol)
   Genes: g.28050.CDS.195

25. isoheptadecanoyl-lipoteichoic acid synthesis (n=24), linked, unsubstituted
   24 CDPglycerol + Diglucosyl-1,2 diisoheptadecanoylglycerol <=> 24 CMP + 24 H+ + Isoheptadecanoyllipoteichoic acid (n=24), linked, unsubstituted  (cytosol)
   Genes: unknown gene

26. Isoheptadecanoyl-lipoteichoic acid synthesis n=24 linked glucose substituted
   Isoheptadecanoyllipoteichoic acid (n=24), linked, unsubstituted + 24 UDPglucose <=> 24 H+ + Isoheptadecanoyllipoteichoic acid (n=24), linked, glucose substituted + 24 UDP  (cytosol)
   Genes: g.28050.CDS.825 or g.28050.CDS.623

27. Isoheptadecanoyl-lipoteichoic acid synthesis n=24 unlinked D-alanine substituted
   24 D-alanine + 24 ATP + Isoheptadecanoyllipoteichoic acid (n=24), linked, unsubstituted => 24 AMP + 24 H2O + Isoheptadecanoyllipoteichoic acid (n=24), linked, D-alanine substituted + 24 Diphosphate  (cytosol)
   Genes: g.28050.CDS.2389

28. isoheptadecanoyl-lipoteichoic acid synthesis (n=24), linked, N-acetylglucosamine substituted
   Isoheptadecanoyllipoteichoic acid (n=24), linked, unsubstituted + 24 UDP-N-acetyl-alpha-D-glucosamine(2-) <=> 24 H+ + Isoheptadecanoyllipoteichoic acid (n=24), linked, N-acetyl-D-glucosamine + 24 UDP  (cytosol)
   Genes: g.28050.CDS.2262

29. isopentadecanoyl-UDP-glucosyltransferase (monoglucosyl)
   1,2-Diisopentadecanoyl-sn-glycerol + UDPglucose <=> H+ + Monoglucosyl-1,2 diisopentadecanoylglycerol + UDP  (cytosol)
   Genes: g.28050.CDS.195

30. isopentadecanoyl-UDP-glucosyltransferase (diglucosyl)
   Monoglucosyl-1,2 diisopentadecanoylglycerol + UDPglucose <=> Diglucosyl-1,2 diisopentadecanoylglycerol + H+ + UDP  (cytosol)
   Genes: g.28050.CDS.195

31. isotetradecanoyl-UDP-glucosyltransferase (monoglucosyl)
   1,2-Diisotetradecanoyl-sn-glycerol + UDPglucose <=> H+ + Monoglucosyl-1,2 diisotetradecanoylglycerol + UDP  (cytosol)
   Genes: g.28050.CDS.195

32. isotetradecanoyl-UDP-glucosyltransferase (diglucosyl)
   Monoglucosyl-1,2 diisotetradecanoylglycerol + UDPglucose <=> Diglucosyl-1,2 diisotetradecanoylglycerol + H+ + UDP  (cytosol)
   Genes: g.28050.CDS.195

33. isohexadecanoyl-UDP-glucosyltransferase (monoglucosyl)
   1,2-Diisohexadecanoyl-sn-glycerol + UDPglucose <=> H+ + Monoglucosyl-1,2 diisohexadecanoylglycerol + UDP  (cytosol)
   Genes: g.28050.CDS.195

34. isohexadecanoyl-UDP-glucosyltransferase (diglucosyl)
   Monoglucosyl-1,2 diisohexadecanoylglycerol + UDPglucose <=> Diglucosyl-1,2 diisohexadecanoylglycerol + H+ + UDP  (cytosol)
   Genes: g.28050.CDS.195

35. Myristoyl-UDP-glucosyltransferase monoglucosyl
   1,2-Diacyl-sn-glycerol (ditetradecanoyl, n-C14:0) + UDPglucose <=> H+ + Monoglucosyl-1,2 dimyristoylglycerol + UDP  (cytosol)
   Genes: g.28050.CDS.195

36. Myristoyl-UDP-glucosyltransferase diglucosyl
   Monoglucosyl-1,2 dimyristoylglycerol + UDPglucose <=> Diglucosyl-1,2 dimyristoylglycerol + H+ + UDP  (cytosol)
   Genes: g.28050.CDS.195

37. phosphoglucosamine mutase, EC 5.4.2.10
   D-Glucosamine 1-phosphate <=> D-Glucosamine 6-phosphate  (cytosol)
   Genes: 883166.5.peg.2306 or 883166.5.peg.950

38. Palmitoyl-UDP-glucosyltransferase monoglucosyl
   1,2-Diacyl-sn-glycerol (dihexadecanoyl, n-C16:0) + UDPglucose <=> H+ + Monoglucosyl-1,2 dipalmitoylglycerol + UDP  (cytosol)
   Genes: g.28050.CDS.195

39. Palmitoyl-UDP-glucosyltransferase diglucosyl
   Monoglucosyl-1,2 dipalmitoylglycerol + UDPglucose <=> Diglucosyl-1,2 dipalmitoylglycerol + H+ + UDP  (cytosol)
   Genes: g.28050.CDS.195

40. Stearoyl-glycerol-3-phosphate O-acyltransferase
   Glycerol 3-phosphate + Stearoyl-CoA (n-C18:0CoA) => 1-octadecanoyl-sn-glycerol 3-phosphate + CoA  (cytosol)
   Genes: g.28050.CDS.1307 and g.28050.CDS.946

41. Stearoyl-UDP-glucosyltransferase monoglucosyl
   1,2-Diacyl-sn-glycerol (dioctadecanoyl, n-C18:0) + UDPglucose => H+ + Monoglucosyl-1,2 distearoylglycerol + UDP  (cytosol)
   Genes: g.28050.CDS.195

42. Stearoyl-UDP-glucosyltransferase diglucosyl
   Monoglucosyl-1,2 distearoylglycerol + UDPglucose => Diglucosyl-1,2 distearoylglycerol + H+ + UDP  (cytosol)
   Genes: g.28050.CDS.195

43. stearoyl-lipoteichoic acid synthesis (n=24), linked, unsubstituted
   24 CDPglycerol + Diglucosyl-1,2 distearoylglycerol <=> 24 CMP + 24 H+ + Stearoyllipoteichoic acid (n=24), linked, unsubstituted  (cytosol)
   Genes: unknown gene

44. Stearoyl-lipoteichoic acsd synthesis n=24 linked glucose substituted
   Stearoyllipoteichoic acid (n=24), linked, unsubstituted + 24 UDPglucose <=> 24 H+ + Stearoyllipoteichoic acid (n=24), linked, glucose substituted + 24 UDP  (cytosol)
   Genes: g.28050.CDS.825 or g.28050.CDS.623

45. Stearoyl-lipoteichoic acid synthesis n=24 unlinked D-alanine substituted
   24 D-alanine + 24 ATP + Stearoyllipoteichoic acid (n=24), linked, unsubstituted => 24 AMP + 24 H2O + 24 Diphosphate + Stearoyllipoteichoic acid (n=24), linked, D-alanine substituted  (cytosol)
   Genes: g.28050.CDS.2389

46. stearoyl-lipoteichoic acid synthesis (n=24), linked, N-acetylglucosamine substituted
   Stearoyllipoteichoic acid (n=24), linked, unsubstituted + 24 UDP-N-acetyl-alpha-D-glucosamine(2-) <=> 24 H+ + Stearoyllipoteichoic acid (n=24), linked, N-acetyl-D-glucosamine + 24 UDP  (cytosol)
   Genes: g.28050.CDS.2262

47. Tetradecanoyl-CoA(myristoyl)-glycerol-3-phosphate O-acyltransferase
   Glycerol 3-phosphate + Tetradecanoyl-CoA (n-C14:0CoA) <=> 1-tetradecanoyl-sn-glycerol 3-phosphate + CoA  (cytosol)
   Genes: g.28050.CDS.946 and g.28050.CDS.1307

48. anteisoheptadecanoyl-lipoteichoic acid synthesis (n=24), linked, unsubstituted
   24 CDPglycerol + Diglucosyl-1,2 dianteisoheptadecanoylglycerol <=> Anteisoheptadecanoyllipoteichoic acid (n=24), linked, unsubstituted + 24 CMP + 24 H+  (cytosol)
   Genes: unknown gene

49. Anteisoheptadecanoyl-lipoteichoic acid synthesis n=24 linked glucose substituted
   Anteisoheptadecanoyllipoteichoic acid (n=24), linked, unsubstituted + 24 UDPglucose <=> Anteisoheptadecanoyllipoteichoic acid (n=24), linked, glucose substituted + 24 H+ + 24 UDP  (cytosol)
   Genes: g.28050.CDS.825 or g.28050.CDS.623

50. Anteisoheptadecanoyl-lipoteichoic acid synthesis n=24 unlinked D-alanine substituted
   Anteisoheptadecanoyllipoteichoic acid (n=24), linked, unsubstituted + 24 D-alanine + 24 ATP => Anteisoheptadecanoyllipoteichoic acid (n=24), linked, D-alanine substituted + 24 AMP + 24 H2O + 24 Diphosphate  (cytosol)
   Genes: g.28050.CDS.2389

51. anteisoheptadecanoyl-lipoteichoic acid synthesis (n=24), linked, N-acetylglucosamine substituted
   Anteisoheptadecanoyllipoteichoic acid (n=24), linked, unsubstituted + 24 UDP-N-acetyl-alpha-D-glucosamine(2-) <=> Anteisoheptadecanoyllipoteichoic acid (n=24), linked, N-acetyl-D-glucosamine + 24 H+ + 24 UDP  (cytosol)
   Genes: g.28050.CDS.2262

52. Myristoyl-lipoteichoic acid synthesis n=24 linked glucose substituted
   Myristoyllipoteichoic acid (n=24), linked, unsubstituted + 24 UDPglucose <=> 24 H+ + Myristoyllipoteichoic acid (n=24), linked, glucose substituted + 24 UDP  (cytosol)
   Genes: g.28050.CDS.825 or g.28050.CDS.623

53. Palmitoyl-lipoteichoic acid synthesis n=24 linked glucose substituted
   Palmitoyllipoteichoic acid (n=24), linked, unsubstituted + 24 UDPglucose <=> 24 H+ + Palmitoyllipoteichoic acid (n=24), linked, glucose substituted + 24 UDP  (cytosol)
   Genes: g.28050.CDS.825 or g.28050.CDS.623

54. Anteisopentadecanoyl-lipoteichoic acid synthesis n=24 linked glucose substituted
   Anteisopentadecanoyllipoteichoic acid (n=24), linked, unsubstituted + 24 UDPglucose <=> Anteisopentadecanoyllipoteichoic acid (n=24), linked, glucose substituted + 24 H+ + 24 UDP  (cytosol)
   Genes: g.28050.CDS.825 or g.28050.CDS.623

55. Isotetradecanoyl-lipoteichoic acid synthesis n=24 linked glucose substituted
   Isotetradecanoyllipoteichoic acid (n=24), linked, unsubstituted + 24 UDPglucose <=> 24 H+ + Isotetradecanoyllipoteichoic acid (n=24), linked, glucose substituted + 24 UDP  (cytosol)
   Genes: g.28050.CDS.825 or g.28050.CDS.623

56. Isopentadecanoyl-lipoteichoic acid synthesis n=24 linked glucose substituted
   Isopentadecanoyllipoteichoic acid (n=24), linked, unsubstituted + 24 UDPglucose <=> 24 H+ + Isopentadecanoyllipoteichoic acid (n=24), linked, glucose substituted + 24 UDP  (cytosol)
   Genes: g.28050.CDS.623 or g.28050.CDS.825

57. Isohexadecanoyl-lipoteichoic acid synthesis n=24 linked glucose substituted
   Isohexadecanoyllipoteichoic acid (n=24), linked, unsubstituted + 24 UDPglucose <=> 24 H+ + Isohexadecanoyllipoteichoic acid (n=24), linked, glucose substituted + 24 UDP  (cytosol)
   Genes: g.28050.CDS.825 or g.28050.CDS.623

58. Myristoyl-lipoteichoic acid synthesis n=24 unlinked D-alanine substituted
   24 D-alanine + 24 ATP + Myristoyllipoteichoic acid (n=24), linked, unsubstituted => 24 AMP + 24 H2O + Myristoyllipoteichoic acid (n=24), linked, D-alanine substituted + 24 Diphosphate  (cytosol)
   Genes: g.28050.CDS.2389

59. Palmitoyl-lipoteichoic acid synthesis n=24 unlinked D-alanine substituted
   24 D-alanine + 24 ATP + Palmitoyllipoteichoic acid (n=24), linked, unsubstituted => 24 AMP + 24 H2O + Palmitoyllipoteichoic acid (n=24), linked, D-alanine substituted + 24 Diphosphate  (cytosol)
   Genes: g.28050.CDS.2389

60. Anteisopentadecanoyl-lipoteichoic acid synthesis n=24 unlinked D-alanine substituted
   Anteisopentadecanoyllipoteichoic acid (n=24), linked, unsubstituted + 24 D-alanine + 24 ATP => Anteisopentadecanoyllipoteichoic acid (n=24), linked, D-alanine substituted + 24 AMP + 24 H2O + 24 Diphosphate  (cytosol)
   Genes: g.28050.CDS.2389

61. Isotetradecanoyl-lipoteichoic acid synthesis n=24 unlinked D-alanine substituted
   24 D-alanine + 24 ATP + Isotetradecanoyllipoteichoic acid (n=24), linked, unsubstituted => 24 AMP + 24 H2O + Isotetradecanoyllipoteichoic acid (n=24), linked, D-alanine substituted + 24 Diphosphate  (cytosol)
   Genes: g.28050.CDS.2389

62. Isopentadecanoyl-lipoteichoic acid synthesis n=24 unlinked D-alanine substituted
   24 D-alanine + 24 ATP + Isopentadecanoyllipoteichoic acid (n=24), linked, unsubstituted => 24 AMP + 24 H2O + Isopentadecanoyllipoteichoic acid (n=24), linked, D-alanine substituted + 24 Diphosphate  (cytosol)
   Genes: g.28050.CDS.2389

63. Isohexadecanoyl-lipoteichoic acid synthesis n=24 unlinked D-alanine substituted
   24 D-alanine + 24 ATP + Isohexadecanoyllipoteichoic acid (n=24), linked, unsubstituted => 24 AMP + 24 H2O + Isohexadecanoyllipoteichoic acid (n=24), linked, D-alanine substituted + 24 Diphosphate  (cytosol)
   Genes: g.28050.CDS.2389

64. myristoyl-lipoteichoic acid synthesis (n=24), linked, N-acetylglucosamine substituted
   Myristoyllipoteichoic acid (n=24), linked, unsubstituted + 24 UDP-N-acetyl-alpha-D-glucosamine(2-) <=> 24 H+ + Myristoyllipoteichoic acid (n=24), linked, N-acetyl-D-glucosamine + 24 UDP  (cytosol)
   Genes: g.28050.CDS.2262

65. palmitoyl-lipoteichoic acid synthesis (n=24), linked, N-acetylglucosamine substituted
   Palmitoyllipoteichoic acid (n=24), linked, unsubstituted + 24 UDP-N-acetyl-alpha-D-glucosamine(2-) <=> 24 H+ + Palmitoyllipoteichoic acid (n=24), linked, N-acetyl-D-glucosamine + 24 UDP  (cytosol)
   Genes: g.28050.CDS.2262

66. anteisopentadecanoyl-lipoteichoic acid synthesis (n=24), linked, N-acetylglucosamine substituted
   Anteisopentadecanoyllipoteichoic acid (n=24), linked, unsubstituted + 24 UDP-N-acetyl-alpha-D-glucosamine(2-) <=> Anteisopentadecanoyllipoteichoic acid (n=24), linked, N-acetyl-D-glucosamine + 24 H+ + 24 UDP  (cytosol)
   Genes: g.28050.CDS.2262

67. isotetradecanoyl-lipoteichoic acid synthesis (n=24), linked, N-acetylglucosamine substituted
   Isotetradecanoyllipoteichoic acid (n=24), linked, unsubstituted + 24 UDP-N-acetyl-alpha-D-glucosamine(2-) <=> 24 H+ + Isotetradecanoyllipoteichoic acid (n=24), linked, N-acetyl-D-glucosamine + 24 UDP  (cytosol)
   Genes: g.28050.CDS.2262

68. isopentadecanoyl-lipoteichoic acid synthesis (n=24), linked, N-acetylglucosamine substituted
   Isopentadecanoyllipoteichoic acid (n=24), linked, unsubstituted + 24 UDP-N-acetyl-alpha-D-glucosamine(2-) <=> 24 H+ + Isopentadecanoyllipoteichoic acid (n=24), linked, N-acetyl-D-glucosamine + 24 UDP  (cytosol)
   Genes: g.28050.CDS.2262

69. isohexadecanoyl-lipoteichoic acid synthesis (n=24), linked, N-acetylglucosamine substituted
   Isohexadecanoyllipoteichoic acid (n=24), linked, unsubstituted + 24 UDP-N-acetyl-alpha-D-glucosamine(2-) <=> 24 H+ + Isohexadecanoyllipoteichoic acid (n=24), linked, N-acetyl-D-glucosamine + 24 UDP  (cytosol)
   Genes: g.28050.CDS.2262

70. UDP-N-acetylenolpyruvoylglucosamine reductase, EC 1.3.1.98
   H+ + NADPH + UDP-N-acetyl-3-O-(1-carboxyvinyl)-D-glucosamine => NADP+ + UDP-N-acetylmuramate  (cytosol)
   Genes: g.28050.CDS.2079

71. UDP-N-acetylmuramoyl-L-alanine synthetase, EC 6.3.2.8
   L-alanine + ATP + UDP-N-acetylmuramate => ADP + H+ + phosphate + UDP-N-acetylmuramoyl-L-alanine  (cytosol)
   Genes: g.28050.CDS.1319

72. UDP-N-acetylmuramoyl-L-alanyl-D-glutamate synthetase, EC 6.3.2.9
   ATP + D-Glutamate + UDP-N-acetylmuramoyl-L-alanine => ADP + H+ + phosphate + UDP-N-acetylmuramoyl-L-alanyl-D-glutamate  (cytosol)
   Genes: g.28050.CDS.1705

73. UDP-N-acetylmuramoyl-L-alanyl-D-glutamyl-meso-2,6-diaminopimelate synthetase, EC 6.3.2.13
   meso-2,6-Diaminoheptanedioate + ATP + UDP-N-acetylmuramoyl-L-alanyl-D-glutamate => ADP + H+ + phosphate + UDP-N-acetylmuramoyl-L-alanyl-D-gamma-glutamyl-meso-2,6-diaminopimelate  (cytosol)
   Genes: unknown gene

74. UDP-N-acetylmuramoyl-L-alanyl-D-glutamyl-meso-2,6-diaminopimeloyl-D-alanyl-D-alanine synthetase, EC 6.3.2.10
   D-Alanyl-D-alanine + ATP + UDP-N-acetylmuramoyl-L-alanyl-D-gamma-glutamyl-meso-2,6-diaminopimelate => ADP + H+ + phosphate + UDP-N-acetylmuramoyl-L-alanyl-D-glutamyl-meso-2,6-diaminopimeloyl-D-alanyl-D-alanine  (cytosol)
   Genes: g.28050.CDS.2047 or g.28050.CDS.387

75. Undecaprenyl diphosphate synthase, EC 2.5.1, 2.5.1.31, 2.5.1.
   Farnesyl diphosphate + 8 Isopentenyl diphosphate => 8 Diphosphate + Undecaprenyl diphosphate  (cytosol)
   Genes: g.28050.CDS.1149

76. URFGTT, EC 2.1.1.163, 2.1.1.201
   2-Octaprenyl-6-methoxy-1,4-benzoquinone + S-Adenosyl-L-methionine => 2-Octaprenyl-3-methyl-6-methoxy-1,4-benzoquinone + S-Adenosyl-L-homocysteine + H+  (cytosol)
   Genes: g.28050.CDS.1416